Model Exported from COBRA Toolbox (emilpaulitz/PCM): Glyoxylate and dicarboxylate metabolism
Organism: Synechocystis sp. PCC 6803
20 reactions and 22 genes.

1. 2-dehydro-3-deoxy-phosphogluconate aldolase (DDPGA), EC 4.1.2.14
   (4R)-4-Hydroxy-2-oxoglutarate <=> Glyoxylate + Pyruvate  (cytosol)
   Genes: COBRAProtein61

2. serine-glyoxilate aminotransferase (SPT_syn), EC 2.6.1.45
   Glyoxylate + L-Serine <=> Glycine + Hydroxypyruvate  (cytosol)
   Genes: COBRAProtein158

3. glycine oxidase (GOX), EC 1.4.3.19
   Glycine + H2O + Oxygen => Glyoxylate + H+ + Hydrogen peroxide + Ammonia  (cytosol)
   Genes: COBRAProtein166

4. glyoxylate carboligase (GLXCL), EC 4.1.1.47
   2 Glyoxylate + H+ => 2-Hydroxy-3-oxopropanoate + CO2  (cytosol)
   Genes: COBRAProtein161

5. tartronate semialdehyde reductase (TRSAR2), EC 1.1.1.60
   2-Hydroxy-3-oxopropanoate + H+ + NADPH => D-Glycerate + NADP+  (cytosol)
   Genes: COBRAProtein160

6. glycerate kinase (2PG production) (GLYCK_2), EC 2.7.1.165
   ATP + D-Glycerate => 2-Phospho-D-glycerate + ADP + H+  (cytosol)
   Genes: COBRAProtein159

7. tartronate semialdehyde reductase (TRSARr), EC 1.1.1.60
   2-Hydroxy-3-oxopropanoate + H+ + NADH <=> D-Glycerate + NAD+  (cytosol)
   Genes: COBRAProtein160

8. glyoxylate dehydrogenase (GLXO3r), EC 1.2.3.5
   Glyoxylate + H2O + Oxygen <=> H+ + Hydrogen peroxide + Oxalate  (cytosol)
   Genes: COBRAProtein162

9. oxalate decarboxylase (OXADC), EC 4.1.1.2
   H+ + Oxalate => CO2 + Formate  (cytosol)
   Genes: COBRAProtein480

10. Formate Dehydrogenase (ferrocytochrome c6) (periplasm) (FDH6pp), EC 1.2.2.1
   Formate [cytosol] + 2 Ferricytochrome c6 [periplasm] => CO2 [cytosol] + H+ [cytosol] + 2 Ferrocytochrome c6 [periplasm]
   Genes: COBRAProtein481

11. serine-glyoxilate aminotransferase(2) (SPT_syn2), EC 2.6.1.45
   L-Alanine + Glyoxylate <=> Glycine + Pyruvate  (cytosol)
   Genes: COBRAProtein158

12. pyruvate acetaldehydetransferase (decarboxylating) (ACLSa), EC 2.2.1.6
   2 H+ + Pyruvate + Thiamin diphosphate => 2-(alpha-Hydroxyethyl)thiamine diphosphate + CO2  (cytosol)
   Genes: COBRAProtein232 and COBRAProtein161 and COBRAProtein233

13. hydroxypyruvate reductase (NADPH) (HPYRR1i_syn), EC 1.1.1.195
   H+ + Hydroxypyruvate + NADPH => D-Glycerate + NADP+  (cytosol)
   Genes: COBRAProtein157

14. hydroxypyruvate reductase (NADH) (HPYRR2_syn), EC 1.1.1.81
   H+ + Hydroxypyruvate + NADH => D-Glycerate + NAD+  (cytosol)
   Genes: COBRAProtein157 or COBRAProtein472

15. methylenetetrahydrofolate dehydrogenase (NADP) (MTHFD), EC 1.5.1.5
   5,10-Methylenetetrahydrofolate + NADP+ => 5,10-Methenyltetrahydrofolate + NADPH  (cytosol)
   Genes: COBRAProtein124

16. methenyltetrahydrofolate cyclohydrolase (MTHFC), EC 3.5.4.9
   H2O + 5,10-Methenyltetrahydrofolate <=> 10-Formyltetrahydrofolate + H+  (cytosol)
   Genes: COBRAProtein124

17. formyltetrahydrofolate deformylase (FTHFD), EC 3.5.1.10
   10-Formyltetrahydrofolate + H2O => Formate + H+ + Tetrahydrofolate  (cytosol)
   Genes: COBRAProtein123

18. Phosphoglycolate phosphatase (PGLYCP), EC 3.1.3.18
   2-Phosphoglycolate + H2O => Glycolate + Orthophosphate  (cytosol)
   Genes: COBRAProtein476 or COBRAProtein477 or COBRAProtein478

19. Glycolate dehydrogenase (nadh) (GLYCTO_syn), EC 1.1.99.14
   Glycolate + NAD+ => Glyoxylate + H+ + NADH  (cytosol)
   Genes: (COBRAProtein483 or COBRAProtein486) and COBRAProtein484 and COBRAProtein485

20. Glycolate oxidase (GLYCTO1), EC 1.1.3.15
   Glycolate + Oxygen => Glyoxylate + Hydrogen peroxide  (cytosol)
   Genes: (COBRAProtein483 or COBRAProtein486) and COBRAProtein484 and COBRAProtein485